SRR9220542.asm1 (Gibbons-Lab/2021_microbiome_course_data): Aromatic Compound degradation
Organism: an organism or community that the file does not name
8 reactions and 7 genes.
The model file names no subsystems; reactions are grouped by the subsystem or pathway that their identifiers have in BiGG, VMH, KEGG or MetaCyc, so a group may be only a fragment of its pathway.

1. Benzyl alcohol dehydrogenase (BZALDH), EC 1.1.1.1, 1.1.1.21, 1.1.1.90
   Benzyl alcohol + NAD+ ⇌ Benzaldehyde + H+ + NADH  (cytosol)
   Genes: k141_131_32

2. Benzaldehyde dehydrogenase (BZDH), EC 1.2.1.28, 1.2.1.29
   Benzaldehyde + H2O + NAD+ ⇌ Benzoate + 2 H+ + NADH  (cytosol)
   Genes: k141_133_4

3. Benzylsuccinate synthase (BZSS), EC 4.1.99.11
   Fumarate + Toluene ⇌ Benzylsuccinate  (cytosol)
   Genes: k141_118_15 and k141_118_16

4. Benzylsuccinate CoA-transferase (BZSCT), EC 2.8.3.15
   Benzylsuccinate + Succinyl-CoA ⇌ Benzylsuccinyl-CoA + Succinate  (cytosol)
   Genes: k141_115_5

5. Benzylsuccinyl-CoA dehydrogenase (BZSCD)
   Benzylsuccinyl-CoA + FAD ⇌ FADH2 + E-Phenylitaconyl-CoA  (cytosol)

6. Phenylitaconyl-CoA hydratase (PICH), EC 4.2.1.-
   H2O + E-Phenylitaconyl-CoA ⇌ (Hydroxymethylphenyl)succinyl-CoA  (cytosol)
   Genes: k141_26_75

7. 2-[hydroxy(phenyl)methyl]-succinyl-CoA dehydrogenase (HMPSCD)
   (Hydroxymethylphenyl)succinyl-CoA + NAD+ ⇌ H+ + NADH + O-Succinylbenzoyl-CoA  (cytosol)
   Genes: k141_133_120

8. 4-hydroxybenzaldehyde dehydrogenase (VNDH_2), EC 1.2.1.28, 1.2.1.64
   4-Hydroxybenzaldehyde + H2O + NAD+ ⇌ 4-Hydroxybenzoate + 2 H+ + NADH  (cytosol)
   Genes: k141_133_4